One subsystem of AGORA2 Escherichia coli MS 69 1, a genome-scale metabolic model of Escherichia coli MS 69 1, version 2.01: 132 reactions and 14 genes.

1. 10-methyl-trans-undec-2-enoyl-ACPNAD+ oxidoreductase (A-specific), EC 1.3.1.9
   10-methyl-trans-undec-2-enoyl-ACP + proton + Nicotinamide adenine dinucleotide - reduced => 10-methyl-undecanoyl-ACP + Nicotinamide adenine dinucleotide  (cytosol)
   Genes: HMPREF9534_RS22650

2. 10-methyl-undecanoyl-ACPmalonyl-[acyl-carrier-protein] C-acyltransferase (decarboxylating), EC 2.3.1.41
   10-methyl-undecanoyl-ACP + proton + Malonyl-[acyl-carrier protein] => 12-methyl-3-oxo-tridecanoyl-ACP + acyl carrier protein + Carbon dioxide  (cytosol)
   Genes: HMPREF9534_RS09480 and HMPREF9534_RS09460

3. 12-methyl-3-oxo-tridecanoyl-ACPNADP+ oxidoreductase, EC 1.1.1.100
   12-methyl-3-oxo-tridecanoyl-ACP + proton + Nicotinamide adenine dinucleotide phosphate - reduced <=> 12-methyl-3-hydroxy-tridecanoyl-ACP + Nicotinamide adenine dinucleotide phosphate  (cytosol)
   Genes: HMPREF9534_RS06050 or HMPREF9534_RS09470

4. Fatty-acyl-ACP synthase (n-C14:0ACP), reversed
   acyl carrier protein + Carbon dioxide + Water + Myristoyl-ACP (n-C14:0ACP) + 2 Nicotinamide adenine dinucleotide phosphate => Dodecanoyl-ACP (n-C12:0ACP) + 3 proton + Malonyl-[acyl-carrier protein] + 2 Nicotinamide adenine dinucleotide phosphate - reduced  (cytosol)

5. 3-oxoacyl-[acyl-carrier-protein] synthase (n-C14:0), EC 2.3.1.41
   Dodecanoyl-ACP (n-C12:0ACP) + proton + Malonyl-[acyl-carrier protein] => 3-Oxotetradecanoyl-[acyl-carrier protein] + acyl carrier protein + Carbon dioxide  (cytosol)
   Genes: (HMPREF9534_RS09480 and HMPREF9534_RS09460) or HMPREF9534_RS07710

6. 3-oxoacyl-[acyl-carrier-protein] reductase (n-C14:0), EC 1.1.1.100
   3-Oxotetradecanoyl-[acyl-carrier protein] + proton + Nicotinamide adenine dinucleotide phosphate - reduced <=> (R)-3-Hydroxytetradecanoyl-[acyl-carrier protein] + Nicotinamide adenine dinucleotide phosphate  (cytosol)
   Genes: HMPREF9534_RS06050 or HMPREF9534_RS09470

7. 3-hydroxyacyl-[acyl-carrier-protein] dehydratase (n-C14:0), EC 4.2.1.59
   (R)-3-Hydroxytetradecanoyl-[acyl-carrier protein] => Water + trans-Tetradec-2-enoyl-[acyl-carrier protein]  (cytosol)

8. enoyl-[acyl-carrier-protein] reductase (NADH) (n-C14:0), EC 1.3.1.9
   proton + Nicotinamide adenine dinucleotide - reduced + trans-Tetradec-2-enoyl-[acyl-carrier protein] => Myristoyl-ACP (n-C14:0ACP) + Nicotinamide adenine dinucleotide  (cytosol)
   Genes: HMPREF9534_RS22650

9. 3-oxoacyl-[acyl-carrier-protein] synthase (n-C16:0), EC 2.3.1.41
   proton + Malonyl-[acyl-carrier protein] + Myristoyl-ACP (n-C14:0ACP) => 3-Oxohexadecanoyl-[acyl-carrier protein] + acyl carrier protein + Carbon dioxide  (cytosol)
   Genes: (HMPREF9534_RS09460 and HMPREF9534_RS09480) or HMPREF9534_RS07710

10. 3-oxoacyl-[acyl-carrier-protein] reductase (n-C16:0), EC 1.1.1.100
   3-Oxohexadecanoyl-[acyl-carrier protein] + proton + Nicotinamide adenine dinucleotide phosphate - reduced <=> R-3-hydroxypalmitoyl-[acyl-carrier protein] + Nicotinamide adenine dinucleotide phosphate  (cytosol)
   Genes: HMPREF9534_RS06050 or HMPREF9534_RS09470

11. 3-hydroxyacyl-[acyl-carrier-protein] dehydratase (n-C16:0), EC 4.2.1.59
   R-3-hydroxypalmitoyl-[acyl-carrier protein] => Water + trans-Hexadec-2-enoyl-[acyl-carrier protein]  (cytosol)

12. enoyl-[acyl-carrier-protein] reductase (NADH) (n-C16:0), EC 1.3.1.9
   proton + Nicotinamide adenine dinucleotide - reduced + trans-Hexadec-2-enoyl-[acyl-carrier protein] => Nicotinamide adenine dinucleotide + Palmitoyl-ACP (n-C16:0ACP)  (cytosol)
   Genes: HMPREF9534_RS22650

13. 3-oxoacyl-[acyl-carrier-protein] synthase (n-C18:0), EC 2.3.1.41
   proton + Malonyl-[acyl-carrier protein] + Palmitoyl-ACP (n-C16:0ACP) => 3-Oxooctadecanoyl-[acyl-carrier protein] + acyl carrier protein + Carbon dioxide  (cytosol)
   Genes: HMPREF9534_RS09460 and HMPREF9534_RS09480

14. 3-oxoacyl-[acyl-carrier-protein] reductase (n-C18:0), EC 1.1.1.100
   3-Oxooctadecanoyl-[acyl-carrier protein] + proton + Nicotinamide adenine dinucleotide phosphate - reduced <=> (R)-3-Hydroxyoctadecanoyl-[acyl-carrier protein] + Nicotinamide adenine dinucleotide phosphate  (cytosol)
   Genes: HMPREF9534_RS09470 or HMPREF9534_RS06050

15. 3-hydroxyacyl-[acyl-carrier-protein] dehydratase (n-C18:0), EC 4.2.1.59
   (R)-3-Hydroxyoctadecanoyl-[acyl-carrier protein] => Water + trans-octadec-2-enoyl-[acyl-carrier protein]  (cytosol)

16. enoyl-[acyl-carrier-protein] reductase (NADH) (n-C18:0), EC 1.3.1.9
   proton + Nicotinamide adenine dinucleotide - reduced + trans-octadec-2-enoyl-[acyl-carrier protein] => Nicotinamide adenine dinucleotide + Octadecanoyl-ACP (n-C18:0ACP)  (cytosol)
   Genes: HMPREF9534_RS22650

17. 3-oxoacyl-[acyl-carrier-protein] synthase (n-C10:0), EC 2.3.1.41
   proton + Malonyl-[acyl-carrier protein] + Octanoyl-ACP (n-C8:0ACP) => 3-Oxodecanoyl-[acyl-carrier protein] + acyl carrier protein + Carbon dioxide  (cytosol)
   Genes: (HMPREF9534_RS09480 and HMPREF9534_RS09460) or HMPREF9534_RS07710

18. 3-oxoacyl-[acyl-carrier-protein] reductase (n-C10:0), EC 1.1.1.100
   3-Oxodecanoyl-[acyl-carrier protein] + proton + Nicotinamide adenine dinucleotide phosphate - reduced <=> (R)-3-Hydroxydecanoyl-[acyl-carrier protein] + Nicotinamide adenine dinucleotide phosphate  (cytosol)
   Genes: HMPREF9534_RS06050 or HMPREF9534_RS09470

19. 3-hydroxyacyl-[acyl-carrier-protein] dehydratase (n-C10:0), EC 4.2.1.59
   (R)-3-Hydroxydecanoyl-[acyl-carrier protein] => Water + trans-Dec-2-enoyl-[acyl-carrier protein]  (cytosol)

20. enoyl-[acyl-carrier-protein] reductase (NADH) (n-C10:0), EC 1.3.1.9
   proton + Nicotinamide adenine dinucleotide - reduced + trans-Dec-2-enoyl-[acyl-carrier protein] => Decanoyl-ACP (n-C10:0ACP) + Nicotinamide adenine dinucleotide  (cytosol)
   Genes: HMPREF9534_RS22650

21. 3-oxoacyl-[acyl-carrier-protein] synthase (n-C12:0), EC 2.3.1.41
   Decanoyl-ACP (n-C10:0ACP) + proton + Malonyl-[acyl-carrier protein] => 3-Oxododecanoyl-[acyl-carrier protein] + acyl carrier protein + Carbon dioxide  (cytosol)
   Genes: (HMPREF9534_RS09480 and HMPREF9534_RS09460) or HMPREF9534_RS07710

22. 3-oxoacyl-[acyl-carrier-protein] reductase (n-C12:0), EC 1.1.1.100
   3-Oxododecanoyl-[acyl-carrier protein] + proton + Nicotinamide adenine dinucleotide phosphate - reduced <=> (R)-3-Hydroxydodecanoyl-[acyl-carrier protein] + Nicotinamide adenine dinucleotide phosphate  (cytosol)
   Genes: HMPREF9534_RS09470 or HMPREF9534_RS06050

23. 3-hydroxyacyl-[acyl-carrier-protein] dehydratase (n-C12:0), EC 4.2.1.59
   (R)-3-Hydroxydodecanoyl-[acyl-carrier protein] => Water + trans-Dodec-2-enoyl-[acyl-carrier protein]  (cytosol)

24. enoyl-[acyl-carrier-protein] reductase (NADH) (n-C12:0), EC 1.3.1.9
   proton + Nicotinamide adenine dinucleotide - reduced + trans-Dodec-2-enoyl-[acyl-carrier protein] => Dodecanoyl-ACP (n-C12:0ACP) + Nicotinamide adenine dinucleotide  (cytosol)
   Genes: HMPREF9534_RS22650

25. 10-methyl-dodecanoyl-ACPmalonyl-[acyl-carrier-protein] C-acyltransferase (decarboxylating), EC 2.3.1.41
   10-methyl-dodecanoyl-ACP + proton + Malonyl-[acyl-carrier protein] => 12-methyl-3-oxo-tetra-decanoyl-ACP + acyl carrier protein + Carbon dioxide  (cytosol)
   Genes: HMPREF9534_RS09460 and HMPREF9534_RS09480

26. 12-methyl-3-oxo-tetra-decanoyl-ACPNADP+ oxidoreductase, EC 1.1.1.100
   12-methyl-3-oxo-tetra-decanoyl-ACP + proton + Nicotinamide adenine dinucleotide phosphate - reduced <=> 12-methyl-3-hydroxy-tetra-decanoyl-ACP + Nicotinamide adenine dinucleotide phosphate  (cytosol)
   Genes: HMPREF9534_RS06050 or HMPREF9534_RS09470

27. 12-methyl-3-hydroxy-tetra-decanoyl-ACP hydro-lyase, EC 4.2.1.59
   12-methyl-3-hydroxy-tetra-decanoyl-ACP => 12-methyl-trans-tetra-dec-2-enoyl-ACP + Water  (cytosol)

28. 12-methyl-trans-tetra-dec-2-enoyl-ACPNAD+ oxidoreductase (A-specific), EC 1.3.1.9
   12-methyl-trans-tetra-dec-2-enoyl-ACP + proton + Nicotinamide adenine dinucleotide - reduced => 12-methyl-tetra-decanoyl-ACP + Nicotinamide adenine dinucleotide  (cytosol)
   Genes: HMPREF9534_RS22650

29. 12-methyl-tetra-decanoyl-ACPmalonyl-[acyl-carrier-protein] C-acyltransferase (decarboxylating), EC 2.3.1.41
   12-methyl-tetra-decanoyl-ACP + proton + Malonyl-[acyl-carrier protein] => 14-methyl-3-oxo-hexa-decanoyl-ACP + acyl carrier protein + Carbon dioxide  (cytosol)
   Genes: HMPREF9534_RS09480 and HMPREF9534_RS09460

30. 14-methyl-3-oxo-hexa-decanoyl-ACPNADP+ oxidoreductase, EC 1.1.1.100
   14-methyl-3-oxo-hexa-decanoyl-ACP + proton + Nicotinamide adenine dinucleotide phosphate - reduced <=> 14-methyl-3-hydroxy-hexa-decanoyl-ACP + Nicotinamide adenine dinucleotide phosphate  (cytosol)
   Genes: HMPREF9534_RS09470 or HMPREF9534_RS06050

31. 14-methyl-3-hydroxy-hexa-decanoyl-ACP hydro-lyase, EC 4.2.1.59
   14-methyl-3-hydroxy-hexa-decanoyl-ACP => 14-methyl-trans-hexa-dec-2-enoyl-ACP + Water  (cytosol)

32. 14-methyl-trans-hexa-dec-2-enoyl-ACPNAD+ oxidoreductase (A-specific), EC 1.3.1.9
   14-methyl-trans-hexa-dec-2-enoyl-ACP + proton + Nicotinamide adenine dinucleotide - reduced => 14-methyl-hexa-decanoyl-ACP + Nicotinamide adenine dinucleotide  (cytosol)
   Genes: HMPREF9534_RS22650

33. 11-methyl-dodecanoyl-ACPmalonyl-[acyl-carrier-protein] C-acyltransferase (decarboxylating), EC 2.3.1.41
   11-methyl-dodecanoyl-ACP + proton + Malonyl-[acyl-carrier protein] => 13-methyl-3-oxo-tetra-decanoyl-ACP + acyl carrier protein + Carbon dioxide  (cytosol)
   Genes: HMPREF9534_RS09480 and HMPREF9534_RS09460

34. 13-methyl-3-oxo-tetra-decanoyl-ACPNADP+ oxidoreductase, EC 1.1.1.100
   13-methyl-3-oxo-tetra-decanoyl-ACP + proton + Nicotinamide adenine dinucleotide phosphate - reduced <=> 13-methyl-3-hydroxy-tetra-decanoyl-ACP + Nicotinamide adenine dinucleotide phosphate  (cytosol)
   Genes: HMPREF9534_RS09470 or HMPREF9534_RS06050

35. 13-methyl-3-hydroxy-tetra-decanoyl-ACP hydro-lyase, EC 4.2.1.59
   13-methyl-3-hydroxy-tetra-decanoyl-ACP => 13-methyl-trans-tetra-dec-2-enoyl-ACP + Water  (cytosol)

36. 13-methyl-trans-tetra-dec-2-enoyl-ACPNAD+ oxidoreductase (A-specific), EC 1.3.1.9
   13-methyl-trans-tetra-dec-2-enoyl-ACP + proton + Nicotinamide adenine dinucleotide - reduced => 13-methyl-tetra-decanoyl-ACP + Nicotinamide adenine dinucleotide  (cytosol)
   Genes: HMPREF9534_RS22650

37. 13-methyl-tetra-decanoyl-ACPmalonyl-[acyl-carrier-protein] C-acyltransferase (decarboxylating), EC 2.3.1.41
   13-methyl-tetra-decanoyl-ACP + proton + Malonyl-[acyl-carrier protein] => 15-methyl-3-oxo-hexa-decanoyl-ACP + acyl carrier protein + Carbon dioxide  (cytosol)
   Genes: HMPREF9534_RS09480 and HMPREF9534_RS09460

38. 15-methyl-3-oxo-hexa-decanoyl-ACPNADP+ oxidoreductase, EC 1.1.1.100
   15-methyl-3-oxo-hexa-decanoyl-ACP + proton + Nicotinamide adenine dinucleotide phosphate - reduced <=> 15-methyl-3-hydroxy-hexa-decanoyl-ACP + Nicotinamide adenine dinucleotide phosphate  (cytosol)
   Genes: HMPREF9534_RS06050 or HMPREF9534_RS09470

39. 15-methyl-3-hydroxy-hexa-decanoyl-ACP hydro-lyase, EC 4.2.1.59
   15-methyl-3-hydroxy-hexa-decanoyl-ACP => 15-methyl-trans-hexa-dec-2-enoyl-ACP + Water  (cytosol)

40. 15-methyl-trans-hexa-dec-2-enoyl-ACPNAD+ oxidoreductase (A-specific), EC 1.3.1.9
   15-methyl-trans-hexa-dec-2-enoyl-ACP + proton + Nicotinamide adenine dinucleotide - reduced => 15-methyl-hexa-decanoyl-ACP + Nicotinamide adenine dinucleotide  (cytosol)
   Genes: HMPREF9534_RS22650

41. 12-methyl-tridecanoyl-ACPmalonyl-[acyl-carrier-protein] C-acyltransferase (decarboxylating), EC 2.3.1.41
   12-methyl-tridecanoyl-ACP + proton + Malonyl-[acyl-carrier protein] => 14-methyl-3-oxo-pentadecanoyl-ACP + acyl carrier protein + Carbon dioxide  (cytosol)
   Genes: HMPREF9534_RS09460 and HMPREF9534_RS09480

42. 14-methyl-3-oxo-pentadecanoyl-ACPNADP+ oxidoreductase, EC 1.1.1.100
   14-methyl-3-oxo-pentadecanoyl-ACP + proton + Nicotinamide adenine dinucleotide phosphate - reduced <=> 14-methyl-3-hydroxy-pentadecanoyl-ACP + Nicotinamide adenine dinucleotide phosphate  (cytosol)
   Genes: HMPREF9534_RS09470 or HMPREF9534_RS06050

43. 2-methylpropionyl-ACPmalonyl-[acyl-carrier-protein] C-acyltransferase (decarboxylating), EC 2.3.1.41
   2-methylpropionyl-ACP,isobutyryl-ACP + proton + Malonyl-[acyl-carrier protein] => 4-methyl-3-oxo-pentanoyl-ACP + acyl carrier protein + Carbon dioxide  (cytosol)
   Genes: HMPREF9534_RS09460 and HMPREF9534_RS09480

44. 4-methyl-3-oxo-pentanoyl-ACPNADP+ oxidoreductase, EC 1.1.1.100
   4-methyl-3-oxo-pentanoyl-ACP + proton + Nicotinamide adenine dinucleotide phosphate - reduced <=> 4-methyl-3-hydroxy-pentanoyl-ACP + Nicotinamide adenine dinucleotide phosphate  (cytosol)
   Genes: HMPREF9534_RS09470 or HMPREF9534_RS06050

45. 3-methylbutanoyl-ACPmalonyl-[acyl-carrier-protein] C-acyltransferase (decarboxylating), EC 2.3.1.41
   3-methylbutanoyl-ACP,isovaleryl-ACP + proton + Malonyl-[acyl-carrier protein] => 5-methyl-3-oxo-hexanoyl-ACP + acyl carrier protein + Carbon dioxide  (cytosol)
   Genes: HMPREF9534_RS09460 and HMPREF9534_RS09480

46. 5-methyl-3-oxo-hexanoyl-ACPNADP+ oxidoreductase, EC 1.1.1.100
   5-methyl-3-oxo-hexanoyl-ACP + proton + Nicotinamide adenine dinucleotide phosphate - reduced <=> 5-methyl-3-hydroxy-hexanoyl-ACP + Nicotinamide adenine dinucleotide phosphate  (cytosol)
   Genes: HMPREF9534_RS06050 or HMPREF9534_RS09470

47. 5-methyl-3-hydroxy-hexanoyl-ACP hydro-lyase, EC 4.2.1.59
   5-methyl-3-hydroxy-hexanoyl-ACP => 5-methyl-trans-hex-2-enoyl-ACP + Water  (cytosol)

48. 5-methyl-trans-hex-2-enoyl-ACPNAD+ oxidoreductase (A-specific), EC 1.3.1.9
   5-methyl-trans-hex-2-enoyl-ACP + proton + Nicotinamide adenine dinucleotide - reduced => 5-methyl-hexanoyl-ACP + Nicotinamide adenine dinucleotide  (cytosol)
   Genes: HMPREF9534_RS22650

49. 5-methyl-hexanoyl-ACPmalonyl-[acyl-carrier-protein] C-acyltransferase (decarboxylating), EC 2.3.1.41
   5-methyl-hexanoyl-ACP + proton + Malonyl-[acyl-carrier protein] => 7-methyl-3-oxo-octanoyl-ACP + acyl carrier protein + Carbon dioxide  (cytosol)
   Genes: HMPREF9534_RS09460 and HMPREF9534_RS09480

50. 7-methyl-3-oxo-octanoyl-ACPNADP+ oxidoreductase, EC 1.1.1.100
   7-methyl-3-oxo-octanoyl-ACP + proton + Nicotinamide adenine dinucleotide phosphate - reduced <=> 7-methyl-3-hydroxy-octanoyl-ACP + Nicotinamide adenine dinucleotide phosphate  (cytosol)
   Genes: HMPREF9534_RS09470 or HMPREF9534_RS06050

51. 7-methyl-3-hydroxy-octanoyl-ACP hydro-lyase, EC 4.2.1.59
   7-methyl-3-hydroxy-octanoyl-ACP => 7-methyl-trans-oct-2-enoyl-ACP + Water  (cytosol)

52. 7-methyl-trans-oct-2-enoyl-ACPNAD+ oxidoreductase (A-specific), EC 1.3.1.9
   7-methyl-trans-oct-2-enoyl-ACP + proton + Nicotinamide adenine dinucleotide - reduced => 7-methyl-octanoyl-ACP + Nicotinamide adenine dinucleotide  (cytosol)
   Genes: HMPREF9534_RS22650

53. 7-methyl-octanoyl-ACPmalonyl-[acyl-carrier-protein] C-acyltransferase (decarboxylating), EC 2.3.1.41
   7-methyl-octanoyl-ACP + proton + Malonyl-[acyl-carrier protein] => 9-methyl-3-oxo-decanoyl-ACP + acyl carrier protein + Carbon dioxide  (cytosol)
   Genes: HMPREF9534_RS09480 and HMPREF9534_RS09460

54. 9-methyl-3-oxo-decanoyl-ACPNADP+ oxidoreductase, EC 1.1.1.100
   9-methyl-3-oxo-decanoyl-ACP + proton + Nicotinamide adenine dinucleotide phosphate - reduced <=> 9-methyl-3-hydroxy-decanoyl-ACP + Nicotinamide adenine dinucleotide phosphate  (cytosol)
   Genes: HMPREF9534_RS06050 or HMPREF9534_RS09470

55. 9-methyl-3-hydroxy-decanoyl-ACP hydro-lyase, EC 4.2.1.59
   9-methyl-3-hydroxy-decanoyl-ACP => 9-methyl-trans-dec-2-enoyl-ACP + Water  (cytosol)

56. 9-methyl-trans-dec-2-enoyl-ACPNAD+ oxidoreductase (A-specific), EC 1.3.1.9
   9-methyl-trans-dec-2-enoyl-ACP + proton + Nicotinamide adenine dinucleotide - reduced => 9-methyl-decanoyl-ACP + Nicotinamide adenine dinucleotide  (cytosol)
   Genes: HMPREF9534_RS22650

57. 9-methyl-decanoyl-ACPmalonyl-[acyl-carrier-protein] C-acyltransferase (decarboxylating), EC 2.3.1.41
   9-methyl-decanoyl-ACP + proton + Malonyl-[acyl-carrier protein] => 11-methyl-3-oxo-dodecanoyl-ACP + acyl carrier protein + Carbon dioxide  (cytosol)
   Genes: HMPREF9534_RS09460 and HMPREF9534_RS09480

58. 11-methyl-3-oxo-dodecanoyl-ACPNADP+ oxidoreductase, EC 1.1.1.100
   11-methyl-3-oxo-dodecanoyl-ACP + proton + Nicotinamide adenine dinucleotide phosphate - reduced <=> 11-methyl-3-hydroxy-dodecanoyl-ACP + Nicotinamide adenine dinucleotide phosphate  (cytosol)
   Genes: HMPREF9534_RS09470 or HMPREF9534_RS06050

59. 11-methyl-3-hydroxy-dodecanoyl-ACP hydro-lyase, EC 4.2.1.59
   11-methyl-3-hydroxy-dodecanoyl-ACP => 11-methyl-trans-dodec-2-enoyl-ACP + Water  (cytosol)

60. 11-methyl-trans-dodec-2-enoyl-ACPNAD+ oxidoreductase (A-specific), EC 1.3.1.9
   11-methyl-trans-dodec-2-enoyl-ACP + proton + Nicotinamide adenine dinucleotide - reduced => 11-methyl-dodecanoyl-ACP + Nicotinamide adenine dinucleotide  (cytosol)
   Genes: HMPREF9534_RS22650

61. 4-methyl-3-oxo-hexanoyl-ACPmalonyl-[acyl-carrier-protein] C-acyltransferase (decarboxylating), EC 2.3.1.41
   2-methylbutanoyl-ACP,2-methylbutyryl-ACP + proton + Malonyl-[acyl-carrier protein] => 4-methyl-3-oxo-hexanoyl-ACP + acyl carrier protein + Carbon dioxide  (cytosol)
   Genes: HMPREF9534_RS09460 and HMPREF9534_RS09480

62. 4-methyl-3-oxo-hexanoyl-ACPNADP+ oxidoreductase, EC 1.1.1.100
   4-methyl-3-oxo-hexanoyl-ACP + proton + Nicotinamide adenine dinucleotide phosphate - reduced <=> 4-methyl-3-hydroxy-hexanoyl-ACP + Nicotinamide adenine dinucleotide phosphate  (cytosol)
   Genes: HMPREF9534_RS09470 or HMPREF9534_RS06050

63. 4-methyl-3-hydroxy-hexanoyl-ACP hydro-lyase, EC 4.2.1.59
   4-methyl-3-hydroxy-hexanoyl-ACP => 4-methyl-trans-hex-2-enoyl-ACP + Water  (cytosol)

64. 4-methyl-trans-hex-2-enoyl-ACPNAD+ oxidoreductase (A-specific), EC 1.3.1.9
   4-methyl-trans-hex-2-enoyl-ACP + proton + Nicotinamide adenine dinucleotide - reduced => 4-methyl-hexanoyl-ACP + Nicotinamide adenine dinucleotide  (cytosol)
   Genes: HMPREF9534_RS22650

65. 4-methyl-hexanoyl-ACPmalonyl-[acyl-carrier-protein] C-acyltransferase (decarboxylating), EC 2.3.1.41
   4-methyl-hexanoyl-ACP + proton + Malonyl-[acyl-carrier protein] => 6-methyl-3-oxo-octanoyl-ACP + acyl carrier protein + Carbon dioxide  (cytosol)
   Genes: HMPREF9534_RS09460 and HMPREF9534_RS09480

66. 6-methyl-3-oxo-octanoyl-ACPNADP+ oxidoreductase, EC 1.1.1.100
   6-methyl-3-oxo-octanoyl-ACP + proton + Nicotinamide adenine dinucleotide phosphate - reduced <=> 6-methyl-3-hydroxy-octanoyl-ACP + Nicotinamide adenine dinucleotide phosphate  (cytosol)
   Genes: HMPREF9534_RS09470 or HMPREF9534_RS06050

67. 6-methyl-3-hydroxy-octanoyl-ACP hydro-lyase, EC 4.2.1.59
   6-methyl-3-hydroxy-octanoyl-ACP => 6-methyl-trans-oct-2-enoyl-ACP + Water  (cytosol)

68. 6-methyl-trans-oct-2-enoyl-ACPNAD+ oxidoreductase (A-specific), EC 1.3.1.9
   6-methyl-trans-oct-2-enoyl-ACP + proton + Nicotinamide adenine dinucleotide - reduced => 6-methyl-octanoyl-ACP + Nicotinamide adenine dinucleotide  (cytosol)
   Genes: HMPREF9534_RS22650

69. 6-methyl-octanoyl-ACPmalonyl-[acyl-carrier-protein] C-acyltransferase (decarboxylating), EC 2.3.1.41
   6-methyl-octanoyl-ACP + proton + Malonyl-[acyl-carrier protein] => 8-methyl-3-oxo-decanoyl-ACP + acyl carrier protein + Carbon dioxide  (cytosol)
   Genes: HMPREF9534_RS09460 and HMPREF9534_RS09480

70. 8-methyl-3-oxo-decanoyl-ACPNADP+ oxidoreductase, EC 1.1.1.100
   8-methyl-3-oxo-decanoyl-ACP + proton + Nicotinamide adenine dinucleotide phosphate - reduced <=> 8-methyl-3-hydroxy-decanoyl-ACP + Nicotinamide adenine dinucleotide phosphate  (cytosol)
   Genes: HMPREF9534_RS09470 or HMPREF9534_RS06050

71. 8-methyl-3-hydroxy-decanoyl-ACP hydro-lyase, EC 4.2.1.59
   8-methyl-3-hydroxy-decanoyl-ACP => 8-methyl-trans-dec-2-enoyl-ACP + Water  (cytosol)

72. 8-methyl-trans-dec-2-enoyl-ACPNAD+ oxidoreductase (A-specific), EC 1.3.1.9
   8-methyl-trans-dec-2-enoyl-ACP + proton + Nicotinamide adenine dinucleotide - reduced => 8-methyl-decanoyl-ACP + Nicotinamide adenine dinucleotide  (cytosol)
   Genes: HMPREF9534_RS22650

73. 8-methyl-decanoyl-ACPmalonyl-[acyl-carrier-protein] C-acyltransferase (decarboxylating), EC 2.3.1.41
   8-methyl-decanoyl-ACP + proton + Malonyl-[acyl-carrier protein] => 10-methyl-3-oxo-dodecanoyl-ACP + acyl carrier protein + Carbon dioxide  (cytosol)
   Genes: HMPREF9534_RS09480 and HMPREF9534_RS09460

74. 10-methyl-3-oxo-dodecanoyl-ACPNADP+ oxidoreductase, EC 1.1.1.100
   10-methyl-3-oxo-dodecanoyl-ACP + proton + Nicotinamide adenine dinucleotide phosphate - reduced <=> 10-methyl-3-hydroxy-dodecanoyl-ACP + Nicotinamide adenine dinucleotide phosphate  (cytosol)
   Genes: HMPREF9534_RS09470 or HMPREF9534_RS06050

75. 10-methyl-3-hydroxy-dodecanoyl-ACP hydro-lyase, EC 4.2.1.59
   10-methyl-3-hydroxy-dodecanoyl-ACP => 10-methyl-trans-dodec-2-enoyl-ACP + Water  (cytosol)

76. 10-methyl-trans-dodec-2-enoyl-ACPNAD+ oxidoreductase (A-specific), EC 1.3.1.9
   10-methyl-trans-dodec-2-enoyl-ACP + proton + Nicotinamide adenine dinucleotide - reduced => 10-methyl-dodecanoyl-ACP + Nicotinamide adenine dinucleotide  (cytosol)
   Genes: HMPREF9534_RS22650

77. 4-methyl-pentanoyl-ACPmalonyl-[acyl-carrier-protein] C-acyltransferase (decarboxylating), EC 2.3.1.41
   4-methyl-pentanoyl-ACP + proton + Malonyl-[acyl-carrier protein] => 6-methyl-3-oxo-heptanoyl-ACP + acyl carrier protein + Carbon dioxide  (cytosol)
   Genes: HMPREF9534_RS09460 and HMPREF9534_RS09480

78. 6-methyl-3-oxo-heptanoyl-ACPNADP+ oxidoreductase, EC 1.1.1.100
   6-methyl-3-oxo-heptanoyl-ACP + proton + Nicotinamide adenine dinucleotide phosphate - reduced <=> 6-methyl-3-hydroxy-heptanoyl-ACP + Nicotinamide adenine dinucleotide phosphate  (cytosol)
   Genes: HMPREF9534_RS09470 or HMPREF9534_RS06050

79. 3-oxoacyl-[acyl-carrier-protein] synthase (n-C6:0), EC 2.3.1.41
   Butyryl-ACP (n-C4:0ACP) + proton + Malonyl-[acyl-carrier protein] => 3-Oxohexanoyl-[acyl-carrier protein] + acyl carrier protein + Carbon dioxide  (cytosol)
   Genes: (HMPREF9534_RS09460 and HMPREF9534_RS09480) or HMPREF9534_RS07710

80. 3-oxoacyl-[acyl-carrier-protein] reductase (n-C6:0), EC 1.1.1.100
   3-Oxohexanoyl-[acyl-carrier protein] + proton + Nicotinamide adenine dinucleotide phosphate - reduced <=> (R)-3-Hydroxyhexanoyl-[acyl-carrier protein] + Nicotinamide adenine dinucleotide phosphate  (cytosol)
   Genes: HMPREF9534_RS09470 or HMPREF9534_RS06050

81. 3-hydroxyacyl-[acyl-carrier-protein] dehydratase (n-C6:0), EC 4.2.1.59
   (R)-3-Hydroxyhexanoyl-[acyl-carrier protein] => Water + trans-Hex-2-enoyl-[acyl-carrier protein]  (cytosol)

82. enoyl-[acyl-carrier-protein] reductase (NADH) (n-C6:0), EC 1.3.1.9
   proton + Nicotinamide adenine dinucleotide - reduced + trans-Hex-2-enoyl-[acyl-carrier protein] => Hexanoyl-ACP (n-C6:0ACP) + Nicotinamide adenine dinucleotide  (cytosol)
   Genes: HMPREF9534_RS22650

83. 3-oxoacyl-[acyl-carrier-protein] synthase (n-C8:0), EC 2.3.1.41
   proton + Hexanoyl-ACP (n-C6:0ACP) + Malonyl-[acyl-carrier protein] => 3-Oxooctanoyl-[acyl-carrier protein] + acyl carrier protein + Carbon dioxide  (cytosol)
   Genes: (HMPREF9534_RS09460 and HMPREF9534_RS09480) or HMPREF9534_RS07710

84. 3-oxoacyl-[acyl-carrier-protein] reductase (n-C8:0), EC 1.1.1.100
   3-Oxooctanoyl-[acyl-carrier protein] + proton + Nicotinamide adenine dinucleotide phosphate - reduced <=> (R)-3-Hydroxyoctanoyl-[acyl-carrier protein] + Nicotinamide adenine dinucleotide phosphate  (cytosol)
   Genes: HMPREF9534_RS06050 or HMPREF9534_RS09470

85. 3-hydroxyacyl-[acyl-carrier-protein] dehydratase (n-C8:0), EC 4.2.1.59
   (R)-3-Hydroxyoctanoyl-[acyl-carrier protein] => Water + trans-Oct-2-enoyl-[acyl-carrier protein]  (cytosol)

86. enoyl-[acyl-carrier-protein] reductase (NADH) (n-C8:0), EC 1.3.1.9
   proton + Nicotinamide adenine dinucleotide - reduced + trans-Oct-2-enoyl-[acyl-carrier protein] => Nicotinamide adenine dinucleotide + Octanoyl-ACP (n-C8:0ACP)  (cytosol)
   Genes: HMPREF9534_RS22650

87. 6-methyl-heptanoyl-ACPmalonyl-[acyl-carrier-protein] C-acyltransferase (decarboxylating), EC 2.3.1.41
   6-methyl-heptanoyl-ACP + proton + Malonyl-[acyl-carrier protein] => 8-methyl-3-oxo-nonanoyl-ACP + acyl carrier protein + Carbon dioxide  (cytosol)
   Genes: HMPREF9534_RS09460 and HMPREF9534_RS09480

88. 8-methyl-3-oxo-nonanoyl-ACPNADP+ oxidoreductase, EC 1.1.1.100
   8-methyl-3-oxo-nonanoyl-ACP + proton + Nicotinamide adenine dinucleotide phosphate - reduced <=> 8-methyl-3-hydroxy-nonanoyl-ACP + Nicotinamide adenine dinucleotide phosphate  (cytosol)
   Genes: HMPREF9534_RS09470 or HMPREF9534_RS06050

89. 8-methyl-nonanoyl-ACPmalonyl-[acyl-carrier-protein] C-acyltransferase (decarboxylating), EC 2.3.1.41
   8-methyl-nonanoyl-ACP + proton + Malonyl-[acyl-carrier protein] => 10-methyl-3-oxo-undecanoyl-ACP + acyl carrier protein + Carbon dioxide  (cytosol)
   Genes: HMPREF9534_RS09480 and HMPREF9534_RS09460

90. 10-methyl-3-oxo-undecanoyl-ACPNADP+ oxidoreductase, EC 1.1.1.100
   10-methyl-3-oxo-undecanoyl-ACP + proton + Nicotinamide adenine dinucleotide phosphate - reduced <=> 10-methyl-3-hydroxy-undecanoyl-ACP + Nicotinamide adenine dinucleotide phosphate  (cytosol)
   Genes: HMPREF9534_RS06050 or HMPREF9534_RS09470

91. beta-ketoacyl-ACP synthase, EC 2.3.1.41
   Acetyl-ACP + proton + Malonyl-[acyl-carrier protein] => acyl carrier protein + Acetoacetyl-ACP + Carbon dioxide  (cytosol)
   Genes: (HMPREF9534_RS09480 and HMPREF9534_RS09460) or HMPREF9534_RS07710

92. 3-oxoacyl-[acyl-carrier-protein] reductase (n-C4:0), EC 1.1.1.100
   Acetoacetyl-ACP + proton + Nicotinamide adenine dinucleotide phosphate - reduced <=> (3R)-3-Hydroxyacyl-[acyl-carrier protein] + Nicotinamide adenine dinucleotide phosphate  (cytosol)
   Genes: HMPREF9534_RS09470 or HMPREF9534_RS06050

93. 3-hydroxyacyl-[acyl-carrier-protein] dehydratase (n-C4:0), EC 4.2.1.59
   (3R)-3-Hydroxyacyl-[acyl-carrier protein] => But-2-enoyl-[acyl-carrier protein] + Water  (cytosol)

94. enoyl-[acyl-carrier-protein] reductase (NADH) (n-C4:0), EC 1.3.1.9
   But-2-enoyl-[acyl-carrier protein] + proton + Nicotinamide adenine dinucleotide - reduced => Butyryl-ACP (n-C4:0ACP) + Nicotinamide adenine dinucleotide  (cytosol)
   Genes: HMPREF9534_RS22650

95. 12-methyl-trans-tridec-2-enoyl-ACPNAD+ oxidoreductase (A-specific), EC 1.3.1.9
   12-methyl-trans-tridec-2-enoyl-ACP + proton + Nicotinamide adenine dinucleotide - reduced => 12-methyl-tridecanoyl-ACP + Nicotinamide adenine dinucleotide  (cytosol)
   Genes: HMPREF9534_RS22650

96. 14-methyl-trans-pentadec-2-enoyl-ACPNAD+ oxidoreductase (A-specific), EC 1.3.1.9
   14-methyl-trans-pentadec-2-enoyl-ACP + proton + Nicotinamide adenine dinucleotide - reduced => 14-methyl-pentadecanoyl-ACP + Nicotinamide adenine dinucleotide  (cytosol)
   Genes: HMPREF9534_RS22650

97. 4-methyl-trans-pent-2-enoyl-ACPNAD+ oxidoreductase (A-specific), EC 1.3.1.9
   4-methyl-trans-pent-2-enoyl-ACP + proton + Nicotinamide adenine dinucleotide - reduced => 4-methyl-pentanoyl-ACP + Nicotinamide adenine dinucleotide  (cytosol)
   Genes: HMPREF9534_RS22650

98. 6-methyl-trans-hept-2-enoyl-ACPNAD+ oxidoreductase (A-specific), EC 1.3.1.9
   6-methyl-trans-hept-2-enoyl-ACP + proton + Nicotinamide adenine dinucleotide - reduced => 6-methyl-heptanoyl-ACP + Nicotinamide adenine dinucleotide  (cytosol)
   Genes: HMPREF9534_RS22650

99. 8-methyl-trans-non-2-enoyl-ACPNAD+ oxidoreductase (A-specific), EC 1.3.1.9
   8-methyl-trans-non-2-enoyl-ACP + proton + Nicotinamide adenine dinucleotide - reduced => 8-methyl-nonanoyl-ACP + Nicotinamide adenine dinucleotide  (cytosol)
   Genes: HMPREF9534_RS22650

100. 3-hydroxyacyl-CoA dehydratase (3-hydroxyisobutyryl-CoA), EC 4.2.1.17
   2-Methylprop-2-enoyl-CoA + Water => (S)-3-Hydroxyisobutyryl-CoA  (cytosol)
   Genes: HMPREF9534_RS07625 or HMPREF9534_RS04330

101. 2-Methylprop-2-enoyl-CoA (2-Methylbut-2-enoyl-CoA), EC 4.2.1.17
   2-methylcrotonoyl-CoA(4-) + Water <=> (2S,3S)-3-hydroxy-2-methylbutanoyl-CoA(4-)  (cytosol)
   Genes: HMPREF9534_RS07625 or HMPREF9534_RS04330

102. 3-hydroxyacyl-CoA dehydrogenase (2-Methylacetoacetyl-CoA), EC 1.1.1.35
   (2S,3S)-3-hydroxy-2-methylbutanoyl-CoA(4-) + Nicotinamide adenine dinucleotide <=> 2-methylacetoacetyl-CoA(4-) + proton + Nicotinamide adenine dinucleotide - reduced  (cytosol)
   Genes: ((HMPREF9534_RS04330 or HMPREF9534_RS07625) and unknown gene) or (HMPREF9534_RS07625 or HMPREF9534_RS04330)

103. Fatty-Acid- Coenzyme A Ligase (Tetradecanoate), EC 6.2.1.3
   ATP + Coenzyme A + tetradecanoate (n-C14:0) => AMP + Diphosphate + Tetradecanoyl-CoA (n-C14:0CoA)  (cytosol)
   Genes: WP_032293653.1 or HMPREF9534_RS0125755

104. C160 Fatty Acid Activation, EC 6.2.1.3
   ATP + Coenzyme A + Hexadecanoate (n-C16:0) => AMP + Palmitoyl-CoA (n-C16:0CoA) + Diphosphate  (cytosol)
   Genes: WP_032293653.1 or HMPREF9534_RS0125755

105. Fatty-Acid- Coenzyme A Ligase (Hexadecenoate)
   ATP + Coenzyme A + Hexadecenoate (n-C16:1) <=> AMP + Hexadecenoyl-CoA (n-C16:1CoA) + Diphosphate  (cytosol)
   Genes: WP_032293653.1 or HMPREF9534_RS0125755

106. C180 Fatty Acid Activation, EC 6.2.1.3
   ATP + Coenzyme A + octadecanoate (n-C18:0) => AMP + Diphosphate + Stearoyl-CoA (n-C18:0CoA)  (cytosol)
   Genes: HMPREF9534_RS0125755 or WP_032293653.1

107. C181 Fatty Acid Activation, EC 6.2.1.3
   ATP + Coenzyme A + octadecenoate (n-C18:1) => AMP + Octadecenoyl-CoA (n-C18:1CoA) + Diphosphate  (cytosol)
   Genes: WP_032293653.1 or HMPREF9534_RS0125755

108. fatty-acid--CoA ligase (ANTEISO15), EC 6.2.1.3
   ATP + Coenzyme A + Fatty acid (Anteiso-C15:0) <=> fa4coa,Anteiso-C15:0 CoA Anteisopentadecanoyl-CoA + AMP + Diphosphate  (cytosol)
   Genes: WP_032293653.1 or HMPREF9534_RS0125755

109. fatty-acid--CoA ligase (ANTEISO17), EC 6.2.1.3
   ATP + Coenzyme A + Fatty acid (Anteiso-C17:0) <=> fa12coa,Anteiso-C17:0 CoA Anteisoheptadecanoyl-CoA + AMP + Diphosphate  (cytosol)
   Genes: HMPREF9534_RS0125755 or WP_032293653.1

110. fatty-acid--CoA ligase (ISO14), EC 6.2.1.3
   ATP + Coenzyme A + Fatty acid (Iso-C14:0) <=> AMP + fa1coa,Iso-C14:0 CoA Isotetradecanoyl-CoA + Diphosphate  (cytosol)
   Genes: HMPREF9534_RS0125755 or WP_032293653.1

111. fatty-acid--CoA ligase (ISO15), EC 6.2.1.3
   ATP + Coenzyme A + Fatty acid (Iso-C15:0) <=> AMP + fa3coa,Iso-C15:0 CoA Isopentadecanoyl-CoA + Diphosphate  (cytosol)
   Genes: WP_032293653.1 or HMPREF9534_RS0125755

112. fatty-acid--CoA ligase (ISO16), EC 6.2.1.3
   ATP + Coenzyme A + Fatty acid (iso-C16:0) <=> AMP + fa6coa,Iso-C16:0 CoA Isohexadecanoyl-CoA + Diphosphate  (cytosol)
   Genes: WP_032293653.1 or HMPREF9534_RS0125755

113. fatty-acid--CoA ligase (ISO17), EC 6.2.1.3
   ATP + Coenzyme A + Fatty acid (Iso-C17:0) <=> AMP + fa11coa, Iso-C17:0 CoA Isoheptadecanoyl-CoA + Diphosphate  (cytosol)
   Genes: WP_032293653.1 or HMPREF9534_RS0125755

114. 3-hydroxyacyl-CoA dehydrogenase (acetoacetyl-CoA), EC 1.1.1.35
   Acetoacetyl-CoA + proton + Nicotinamide adenine dinucleotide - reduced <=> (S)-3-hydroxybutanoyl-CoA(4-) + Nicotinamide adenine dinucleotide  (cytosol)
   Genes: (unknown gene and (HMPREF9534_RS07625 or HMPREF9534_RS04330)) or (HMPREF9534_RS04330 or HMPREF9534_RS07625)

115. 3-hydroxyacyl-CoA dehydratase (3-hydroxybutanoyl-CoA), EC 4.2.1.17
   (S)-3-hydroxybutanoyl-CoA(4-) <=> crotonoyl-CoA(4-) + Water  (cytosol)
   Genes: HMPREF9534_RS04330 or HMPREF9534_RS07625

116. 3-hydroxyacyl-CoA dehydrogenase (3-oxohexanoyl-CoA), EC 1.1.1.35
   3-Oxohexanoyl-CoA + proton + Nicotinamide adenine dinucleotide - reduced <=> (S)-3-Hydroxyhexanoyl-CoA + Nicotinamide adenine dinucleotide  (cytosol)
   Genes: ((HMPREF9534_RS04330 or HMPREF9534_RS07625) and unknown gene) or (HMPREF9534_RS04330 or HMPREF9534_RS07625)

117. 3-hydroxyacyl-CoA dehydrogenase (3-oxooctanoyl-CoA), EC 1.1.1.35
   3-Oxooctanoyl-CoA + proton + Nicotinamide adenine dinucleotide - reduced <=> (S)-3-Hydroxyoctanoyl-CoA + Nicotinamide adenine dinucleotide  (cytosol)
   Genes: ((HMPREF9534_RS04330 or HMPREF9534_RS07625) and unknown gene) or (HMPREF9534_RS04330 or HMPREF9534_RS07625)

118. 3-hydroxyacyl-CoA dehydratase (3-hydroxyoctanoyl-CoA), EC 4.2.1.17
   (S)-3-Hydroxyoctanoyl-CoA <=> Water + trans-Oct-2-enoyl-CoA  (cytosol)
   Genes: HMPREF9534_RS04330 or HMPREF9534_RS07625

119. 3-hydroxyacyl-CoA dehydrogenase (3-oxodecanoyl-CoA), EC 1.1.1.35
   3-Oxodecanoyl-CoA + proton + Nicotinamide adenine dinucleotide - reduced <=> (S)-3-Hydroxydecanoyl-CoA + Nicotinamide adenine dinucleotide  (cytosol)
   Genes: ((HMPREF9534_RS07625 or HMPREF9534_RS04330) and unknown gene) or (HMPREF9534_RS04330 or HMPREF9534_RS07625)

120. 3-hydroxyacyl-CoA dehydratase (3-hydroxydecanoyl-CoA), EC 4.2.1.17
   (S)-3-Hydroxydecanoyl-CoA <=> trans-Dec-2-enoyl-CoA + Water  (cytosol)
   Genes: HMPREF9534_RS04330 or HMPREF9534_RS07625

121. 3-hydroxyacyl-CoA dehydrogenase (3-oxododecanoyl-CoA), EC 1.1.1.35
   3-Oxododecanoyl-CoA + proton + Nicotinamide adenine dinucleotide - reduced <=> (S)-3-Hydroxydodecanoyl-CoA + Nicotinamide adenine dinucleotide  (cytosol)
   Genes: (unknown gene and (HMPREF9534_RS07625 or HMPREF9534_RS04330)) or (HMPREF9534_RS04330 or HMPREF9534_RS07625)

122. 3-hydroxyacyl-CoA dehydratase (3-hydroxydodecanoyl-CoA), EC 4.2.1.17
   (S)-3-Hydroxydodecanoyl-CoA <=> trans-Dodec-2-enoyl-CoA + Water  (cytosol)
   Genes: HMPREF9534_RS07625 or HMPREF9534_RS04330

123. 3-hydroxyacyl-CoA dehydrogenase (3-oxotetradecanoyl-CoA), EC 1.1.1.35
   3-Oxotetradecanoyl-CoA + proton + Nicotinamide adenine dinucleotide - reduced <=> (S)-3-Hydroxytetradecanoyl-CoA + Nicotinamide adenine dinucleotide  (cytosol)
   Genes: ((HMPREF9534_RS04330 or HMPREF9534_RS07625) and unknown gene) or (HMPREF9534_RS04330 or HMPREF9534_RS07625)

124. 3-hydroxyacyl-CoA dehydratase (3-hydroxytetradecanoyl-CoA), EC 4.2.1.17
   (S)-3-Hydroxytetradecanoyl-CoA <=> Water + trans-Tetradec-2-enoyl-CoA  (cytosol)
   Genes: HMPREF9534_RS07625 or HMPREF9534_RS04330

125. 3-hydroxyacyl-CoA dehydrogenase (3-oxohexadecanoyl-CoA), EC 1.1.1.35
   3-oxopalmitoyl-CoA(4-) + proton + Nicotinamide adenine dinucleotide - reduced <=> (S)-3-Hydroxyhexadecanoyl-CoA + Nicotinamide adenine dinucleotide  (cytosol)
   Genes: (unknown gene and (HMPREF9534_RS04330 or HMPREF9534_RS07625)) or (HMPREF9534_RS07625 or HMPREF9534_RS04330)

126. 3-hydroxyacyl-CoA dehydratase (3-hydroxyhexadecanoyl-CoA), EC 4.2.1.17
   (S)-3-Hydroxyhexadecanoyl-CoA <=> Water + trans-Hexadec-2-enoyl-CoA  (cytosol)
   Genes: HMPREF9534_RS07625 or HMPREF9534_RS04330

127. 3-hydroxyadipyl-CoA dehydrogenase (NADH), EC 1.1.1.35
   (3S)-3-Hydroxyadipyl-CoA + Nicotinamide adenine dinucleotide => proton + Nicotinamide adenine dinucleotide - reduced + 3-Oxoadipyl-CoA  (cytosol)
   Genes: (unknown gene and (HMPREF9534_RS07625 or HMPREF9534_RS04330)) or (HMPREF9534_RS04330 or HMPREF9534_RS07625)

128. Palmitoyl Coenzyme A Hydrolase
   docosanoylcoa + Water <=> Coenzyme A + Behenic acid + proton  (cytosol)
   Genes: HMPREF9534_RS04720 or WP_000425470.1 or HMPREF9534_RS14950 or WP_000419034.1

129. Palmitoyl Coenzyme A Hydrolase, EC 3.1.2.2
   Water + tetracosanoyl-CoA (n-C24:0CoA) <=> Coenzyme A + proton + lignocerate  (cytosol)
   Genes: WP_000425470.1 or WP_000419034.1 or HMPREF9534_RS14950 or HMPREF9534_RS04720

130. RE3237
   Water + nervonyl coenzyme A <=> Coenzyme A + proton + nervonate  (cytosol)
   Genes: HMPREF9534_RS04720 or WP_000425470.1 or WP_000419034.1 or HMPREF9534_RS14950

131. RE3238
   11-cis-eicosenoyl-CoA + Water <=> Eicosenoic acid + Coenzyme A + proton  (cytosol)
   Genes: WP_000419034.1 or WP_000425470.1 or HMPREF9534_RS14950 or HMPREF9534_RS04720

132. RE3239
   cis-13-docosenoyl-CoA + Water <=> Coenzyme A + docosenoic acid (C22:1) + proton  (cytosol)
   Genes: WP_000425470.1 or HMPREF9534_RS14950 or WP_000419034.1 or HMPREF9534_RS04720

Genes: HMPREF9534_RS06050, HMPREF9534_RS09470, HMPREF9534_RS09480, HMPREF9534_RS09460, HMPREF9534_RS07710, HMPREF9534_RS22650, HMPREF9534_RS04330, HMPREF9534_RS07625, WP_032293653.1, HMPREF9534_RS0125755, HMPREF9534_RS04720, WP_000425470.1, HMPREF9534_RS14950, WP_000419034.1

Subsystem: Fatty acid synthesis